Pathway: Citrate cycle (TCA cycle) - Streptococcus equi subsp. equi 4047
KEGG pathway seu00020
Organism: Streptococcus equi subsp. equi 4047 (Prokaryotes > Bacteria > Bacilli > Streptococcus)
The steps and any description are KEGG's general ones. This genome's genes are matched to them by orthology.
Class: Metabolism > Carbohydrate metabolism

Pyruvate oxidation, pyruvate => acetyl-CoA (module M00307, complete in this genome):
Step 1: Pyruvate + Thiamin diphosphate => 2-(alpha-Hydroxyethyl)thiamine diphosphate. Pyruvate + Thiamin diphosphate <=> 2-(alpha-Hydroxyethyl)thiamine diphosphate + CO2 (R00014, EC 1.2.4.1). Catalysed by pyruvate dehydrogenase E1 component subunit alpha: SEQ_1406; pyruvate dehydrogenase E1 component subunit beta: SEQ_1405.
Step 2: 2-(alpha-Hydroxyethyl)thiamine diphosphate + Enzyme N6-(lipoyl)lysine <=> [Dihydrolipoyllysine-residue acetyltransferase] S-acetyldihydrolipoyllysine + Thiamin diphosphate (R03270, EC 1.2.4.1). Catalysed by pyruvate dehydrogenase E1 component subunit alpha: SEQ_1406; pyruvate dehydrogenase E1 component subunit beta: SEQ_1405.
Step 3: [Dihydrolipoyllysine-residue acetyltransferase] S-acetyldihydrolipoyllysine <=> Acetyl-CoA + Enzyme N6-(dihydrolipoyl)lysine. Acetyl-CoA + Enzyme N6-(dihydrolipoyl)lysine <=> CoA + [Dihydrolipoyllysine-residue acetyltransferase] S-acetyldihydrolipoyllysine (R02569, EC 2.3.1.12). Catalysed by pyruvate dehydrogenase E2 component (dihydrolipoyllysine-residue acetyltransferase): SEQ_1404.
Alternative to steps 1-3: Pyruvate => Acetyl-CoA. Pyruvate + CoA + NAD+ <=> Acetyl-CoA + CO2 + NADH + H+ (R00209, EC 1.2.1.104). Catalysed by pyruvate dehydrogenase E1 component subunit alpha: SEQ_1406; pyruvate dehydrogenase E1 component subunit beta: SEQ_1405; dihydrolipoyl dehydrogenase: SEQ_1403; pyruvate dehydrogenase E2 component (dihydrolipoyllysine-residue acetyltransferase): SEQ_1404.
Step 4: Enzyme N6-(dihydrolipoyl)lysine <=> Enzyme N6-(lipoyl)lysine. Enzyme N6-(dihydrolipoyl)lysine + NAD+ <=> Enzyme N6-(lipoyl)lysine + NADH + H+ (R07618, EC 1.8.1.4). Catalysed by dihydrolipoyl dehydrogenase: SEQ_1403.

Modules complete in this genome:
Pyruvate oxidation, pyruvate => acetyl-CoA (M00307)
